Folate biosynthesis in Gardnerella vaginalis
Subsystem of 2702.491 (emmamglass/bacterialvaginosis_interactions), a genome-scale metabolic model of Gardnerella vaginalis. It holds 9 reactions and 5 genes.
The model file names no subsystems; reactions are grouped by the subsystem or pathway that their identifiers have in BiGG, VMH, KEGG or MetaCyc, so a group may be only a fragment of its pathway.
Identifiers like rha:RHA1_ro06665 are KEGG genes, often of other species, which seem to stand in for this genome's matching genes.

- Chorismate + L-Glutamine <=> ADC + L-Glutamate in the cytosol. Aminodeoxychorismate Synthase (EC 2.6.1.85), encoded by rha:RHA1_ro06665.
- Dihydropteroate + ATP + L-Glutamate => Dihydrofolate + ADP + Phosphate + H+ in the cytosol. 7,8-dihydrofolate synthetase (EC 6.3.2.12, 6.3.2.17), encoded by gva:HMPREF0424_0464.
- H2O + GTP => 8-amino-2,12,12-trihydroxy-4,4a,5a,6,9,10,11,11a,12,12a-decahydro-[1,3,2]dioxaphosphinino[4',5':5,6]pyrano[3,2-g]pteridine 2-oxide + PPi + H+ in the cytosol. Molybdenum Cofactor Biosynthesis Protein 1 (EC 4.1.99.18), encoded by mtuh:I917_06110.
- H2O + GTP => Formamidopyrimidine nucleoside triphosphate + H+ in the cytosol. Gtp 8,9-Hydrolase (EC 3.5.4.16), encoded by lte:JMUB4039_1986.
- H2O + Formamidopyrimidine nucleoside triphosphate <=> 2,5-Diaminopyrimidine nucleoside triphosphate + Formate + H+ in the cytosol. Formamidopyrimidine Nucleoside Triphosphate Amidohydrolase (EC 3.5.4.16), encoded by lte:JMUB4039_1986.
- 2,5-Diaminopyrimidine nucleoside triphosphate <=> 2,5-Diamino-6-(5'-triphosphoryl-3',4'-trihydroxy-2'-oxopentyl)- amino-4-oxopyrimidine in the cytosol. 2,5-Diaminopyrimidine Nucleoside Triphosphate Mutase (EC 3.5.4.16), encoded by lte:JMUB4039_1986.
- 2,5-Diamino-6-(5'-triphosphoryl-3',4'-trihydroxy-2'-oxopentyl)- amino-4-oxopyrimidine => 7,8-Dihydroneopterin 3'-triphosphate + H2O in the cytosol. 2-Amino-4-Hydroxy-6-(Erythro-1,2,3-Trihydroxypropyl) Dihydropteridine Triphosphate Hydrolase (EC 3.5.4.16), encoded by lte:JMUB4039_1986.
- Dihydroneopterin <=> Glycolaldehyde + 6-hydroxymethyl dihydropterin in the cytosol. Dihydroneopterin Aldolase (EC 4.1.2.25), encoded by gvg:HMPREF0421_20443.
- 6-hydroxymethyl dihydropterin + ATP <=> 2-Amino-4-hydroxy-6-hydroxymethyl-7-8-dihydropteridinediphosphate + AMP + 2 H+ in the cytosol. 2-amino-4-hydroxy-6-hydroxymethyldihydropteridine diphosphokinase (EC 2.7.6.3), encoded by gvg:HMPREF0421_20443.

Genes: rha:RHA1_ro06665, gva:HMPREF0424_0464, mtuh:I917_06110, lte:JMUB4039_1986, gvg:HMPREF0421_20443